Arginine Biosynthesis in Brucella melitensis
Subsystem of Brucella melitensis 16M SEED model (ModelSEED/ProjectNotebooks), a genome-scale metabolic model of Brucella melitensis. It holds 8 reactions and 7 genes.

reaction | equation | compartment | EC | gene rule | PMID
rxn01637: N2-Acetyl-L-ornithine:2-oxoglutarate aminotransferase | 2-Oxoglutarate + N-Acetylornithine ⇌ L-Glutamate + 2-Acetamido-5-oxopentanoate | cytosol | 2.6.1.11 | peg.1620 | -
rxn00192: Acetyl-CoA:L-glutamate N-acetyltransferase | Acetyl-CoA + L-Glutamate → CoA + H+ + N-Acetyl-L-glutamate | cytosol | 2.3.1.1 | peg.124 | -
rxn01636: N2-Acetyl-L-ornithine:L-glutamate N-acetyltransferase | L-Glutamate + N-Acetylornithine ⇌ Ornithine + N-Acetyl-L-glutamate | cytosol | 2.3.1.35 | peg.124 | -
rxn01019: Carbamoyl-phosphate:L-ornithine carbamoyltransferase | Ornithine + Carbamoylphosphate → Phosphate + 2 H+ + Citrulline | cytosol | 2.1.3.3 | peg.1619 | -
rxn01434: L-Citrulline:L-aspartate ligase (AMP-forming) | ATP + L-Aspartate + Citrulline ⇌ PPi + AMP + L-Argininosuccinate | cytosol | 6.3.4.5 | peg.1869 | -
rxn00802: N-(L-Argininosuccinate) arginie-lyase | L-Argininosuccinate ⇌ L-Arginine + Fumarate | cytosol | 4.3.2.1 | peg.86 | -
rxn01917: ATP:N-acetyl-L-glutamate 5-phosphotransferase | ATP + H+ + N-Acetyl-L-glutamate ⇌ ADP + n-acetylglutamyl-phosphate | cytosol | 2.7.2.8 | peg.2332 | -
rxn02465: N-Acetyl-L-glutamate-5-semialdehyde:NADP+ 5-oxidoreductase | NADPH + n-acetylglutamyl-phosphate → NADP + Phosphate + 2-Acetamido-5-oxopentanoate | cytosol | 1.2.1.38 | peg.1170 | -

Genes: peg.86, peg.1620, peg.124, peg.1170, peg.1869, peg.1619, peg.2332